One subsystem of Treponema pallidum subsp. pallidum str. Nichols SEED model (ModelSEED/ProjectNotebooks), a genome-scale metabolic model of Treponema pallidum subsp. pallidum str. Nichols: 3 reactions and 2 genes.

1. MECDPDH
   NADH + H+ + 2-C-methyl-D-erythritol2-4-cyclodiphosphate → H2O + NAD + 1-Hydroxy-2-methyl-2-butenyl 4-diphosphate  (cytosol)
   Genes: peg.445

2. 1-hydroxy-2-methyl-2-(E)-butenyl 4-diphosphate reductase (ipdp), EC 1.17.1.2
   NADH + H+ + 1-Hydroxy-2-methyl-2-butenyl 4-diphosphate → H2O + NAD + Isopentenyldiphosphate  (cytosol)
   Genes: peg.545

3. 1-hydroxy-2-methyl-2-(E)-butenyl 4-diphosphate reductase (dmpp), EC 1.17.1.2
   NADH + H+ + 1-Hydroxy-2-methyl-2-butenyl 4-diphosphate → H2O + NAD + DMAPP  (cytosol)
   Genes: peg.545

Subsystem: Isoprenoid Biosynthesis